One subsystem of bin_011 (David-Lee86/min-com-choc), a genome-scale metabolic model of an organism or community that the file does not name: 4 reactions and 1 gene.

reaction | equation | compartment | EC | gene rule | PMID
L-Glutamine amidohydrolase | L-glutamine + H2O => L-glutamate + ammonia + H+ | cytosol | - | - | -
RXN-9386 | a tRNAGln + L-glutamate + ATP => an L-glutamyl-[tRNAGln] + AMP + diphosphate | cytosol | - | bin_011_contig23_29407_30903_+ | -
RXN-20082 | ATP + an L-glutamyl-[tRNAGln] => a 5-phosphooxy-L-glutamyl-[tRNAGln] + ADP | cytosol | - | - | -
RXN-20083 | a 5-phosphooxy-L-glutamyl-[tRNAGln] + ammonia => an L-glutaminyl-[tRNAGln] + phosphate | cytosol | - | - | -

Subsystem: glutaminyl-tRNAgln biosynthesis via transamidation